One subsystem of Mycobacterium_tuberculosis_SEED_model (slillington/Mtb_inhibition), a genome-scale metabolic model of Mycobacterium tuberculosis: 12 reactions and 28 genes.
The model file names no subsystems; reactions are grouped by the subsystem or pathway that their identifiers have in BiGG, VMH, KEGG or MetaCyc, so a group may be only a fragment of its pathway.

- H2O + NADP + 4-Oxobutanoate => NADPH + Succinate + 2 H+ in the cytosol_0. Succinate-semialdehyde:NADP+ oxidoreductase (EC 1.2.1.16, 1.2.1.79), encoded by BKU49_RS01230 or WP_003912534.1.
- H2O + NAD + 4-Oxobutanoate => NADH + Succinate + 2 H+ in the cytosol_0. Succinate-semialdehyde:NAD+ oxidoreductase (EC 1.2.1.16, 1.2.1.24), encoded by WP_070894279.1 or BKU49_RS03925.
- H2O + NAD + L-Alanine <=> NADH + NH3 + Pyruvate + H+ in the cytosol_0. L-Alanine:NAD+ oxidoreductase (deaminating) (EC 1.4.1.1), encoded by BKU49_RS14555 or WP_003899477.1.
- H2O + O2 + L-Aspartate => NH3 + H2O2 + Oxaloacetate in the cytosol_0. L-Aspartic acid:oxygen oxidoreductase (deaminating) (EC 1.4.3.16, 1.4.3.2), encoded by BKU49_RS08325 or WP_023641330.1.
- 2-Oxoglutarate + L-Aspartate <=> L-Glutamate + Oxaloacetate in the cytosol_0. L-Aspartate:2-oxoglutarate aminotransferase (EC 2.6.1.1), encoded by WP_003419356.1 or BKU49_RS18675 or BKU49_RS01755 or WP_003401733.1.
- ATP + NH3 + L-Glutamate => ADP + Phosphate + L-Glutamine + H+ in the cytosol_0. L-Glutamate:ammonia ligase (ADP-forming) (EC 6.3.1.2), encoded by WP_003411482.1 or BKU49_RS09760 or BKU49_RS11580 or BKU49_RS14975 or WP_009938432.1 or WP_003414579.1.
- L-Glutamate + H+ => CO2 + GABA in the cytosol_0. L glutamate 1 carboxy lyase 4 aminobutanoate forming (EC 4.1.1.15), encoded by BKU49_RS18005 or WP_003418277.1.
- L-Argininosuccinate <=> L-Arginine + Fumarate in the cytosol_0. 2 Nomega L argininosuccinate arginine lyase fumarate forming (EC 4.3.2.1), encoded by BKU49_RS08655 or WP_003408180.1.
- NH3 + Fumarate => L-Aspartate in the cytosol_0. L-Aspartate ammonia-lyase (EC 3.5.1.38, 4.3.1.1), encoded by unknown gene.
- ATP + NH3 + L-Aspartate => PPi + AMP + 2 H+ + L-Asparagine in the cytosol_0. L-Aspartate:ammonia ligase (AMP-forming) (EC 6.3.1.1, 6.3.5.4), encoded by BKU49_RS11095 or WP_003411091.1.
- H2O + L-Asparagine => NH3 + L-Aspartate in the cytosol_0. L-Asparagine amidohydrolase (EC 3.5.1.1, 3.5.1.38), encoded by WP_003407720.1 or BKU49_RS08120.
- ATP + L-Aspartate + Citrulline <=> PPi + AMP + 2 H+ + L-Argininosuccinate in the cytosol_0. L-Citrulline:L-aspartate ligase (AMP-forming) (EC 6.3.4.5), encoded by WP_003408179.1 or BKU49_RS08650.

Genes: BKU49_RS01230, WP_003912534.1, BKU49_RS08325, WP_023641330.1, BKU49_RS08655, WP_003408180.1, BKU49_RS11095, WP_003411091.1, WP_070894279.1, BKU49_RS03925, WP_003411482.1, BKU49_RS09760, BKU49_RS11580, BKU49_RS14975, WP_009938432.1, WP_003414579.1, BKU49_RS14555, WP_003899477.1, WP_003419356.1, BKU49_RS18675, BKU49_RS01755, WP_003401733.1, BKU49_RS18005, WP_003418277.1, WP_003408179.1, BKU49_RS08650, WP_003407720.1, BKU49_RS08120

Subsystem: Alanine, aspartate and glutamate metabolism